De Novo Triacylglycerol Biosynthesis TG(18:1(11Z)/18:2(9Z,12Z)/22:4(7Z,10Z,13Z,16Z)) (SMP0074909, PW075925)

Organism: Bos taurus
Category: Metabolite Pathway / Metabolic
Propagated by homology from SMP0021931

Description
A triglyceride (TG, triacylglycerol, TAG, or triacylglyceride) is an ester derived from glycerol and three fatty acids. Triglycerides are the main constituents of body fat in humans and other animals, as well as vegetable fat. They are also present in the blood to enable the bidirectional transference of adipose fat and blood glucose from the liver, and are a major component of human skin oils (Wikipedia). De novo biosynthesis of triglycerides is also known as the phosphatidic acid pathway, and it is mainly associated with the liver and adipose tissue. All membrane-localized enzymes are coloured dark green in the image. First, dihydroxyacetone phosphate (or glycerone phosphate) from glycolysis is used by the cytosolic enzyme glycerol-3-phosphate dehydrogenase [NAD(+)] to synthesize sn-glycerol 3-phosphate. Second, the mitochondrial outer membrane enzyme glycerol-3-phosphate acyltransferase esterifies an acyl-group to the sn-1 position of sn-glycerol 3-phosphate to form 1-acyl-sn-glycerol 3-phosphate (lysophosphatidic acid or LPA). The next three steps are localized to the endoplasmic reticulum membrane. The enzyme 1-acyl-sn-glycerol-3-phosphate acyltransferase converts LPA into phosphatidic acid (1,2-diacyl-sn-glycerol 3-phosphate) by esterifying an acyl-group to the sn-2 position of the glycerol backbone. Next, magnesium-dependent phosphatidate phosphatase catalyzes the conversion of phosphatidic acid into diacylglycerol. Last, the enzyme diacylglycerol O-acyltransferase synthesizes triacylglycerol from diacylglycerol and a fatty acyl-CoA.

Proteins
Glycerol-3-phosphate dehydrogenase [NAD(+)], cytoplasmic (GPD1, Q5EA88); Dihydroxyacetone phosphate acyltransferase (GNPAT, A4IF87); Lipin 1 (LPIN1, E1BPE8); Diacylglycerol O-acyltransferase 1 (DGAT1, Q8MK44); 1-acyl-sn-glycerol-3-phosphate acyltransferase alpha (AGPAT1, Q95JH2)

Metabolites
Adrenoyl-CoA; Coenzyme A; DG(18:1(11Z)/18:2(9Z,12Z)/0:0); Dihydroxyacetone phosphate; Glycerol 3-phosphate; Hydrogen Ion; LPA(18:1(11Z)/0:0); Linoleoyl-CoA; NAD; NADH; PA(18:1(11Z)/18:2(9Z,12Z)); Phosphate; TG(18:1(11Z)/18:2(9Z,12Z)/22:4(7Z,10Z,13Z,16Z)); Water; cis-Vaccenoyl-CoA

Reactions
1. NADH + Dihydroxyacetone phosphate + Hydrogen Ion => NAD + Glycerol 3-phosphate; catalyst: Glycerol-3-phosphate dehydrogenase [NAD(+)], cytoplasmic (GPD1)
2. Glycerol 3-phosphate + cis-Vaccenoyl-CoA => Coenzyme A + LPA(18:1(11Z)/0:0); catalyst: Dihydroxyacetone phosphate acyltransferase (GNPAT)
3. Transport: LPA(18:1(11Z)/0:0) [Mitochondrial Outer Membrane] => LPA(18:1(11Z)/0:0) [Endoplasmic Reticulum Membrane]
4. Linoleoyl-CoA + LPA(18:1(11Z)/0:0) => Coenzyme A + PA(18:1(11Z)/18:2(9Z,12Z)); catalyst: 1-acyl-sn-glycerol-3-phosphate acyltransferase alpha (AGPAT1)
5. Water + PA(18:1(11Z)/18:2(9Z,12Z)) => DG(18:1(11Z)/18:2(9Z,12Z)/0:0) + Phosphate; catalyst: Lipin 1 (LPIN1)
6. DG(18:1(11Z)/18:2(9Z,12Z)/0:0) + Adrenoyl-CoA => Coenzyme A + TG(18:1(11Z)/18:2(9Z,12Z)/22:4(7Z,10Z,13Z,16Z)); catalyst: Diacylglycerol O-acyltransferase 1 (DGAT1)

Linked pathways
Glycolysis via Dihydroxyacetone phosphate

References
PMID 8944226, PMID 16305752, PMID 11860120, PMID 19393038, PMID 11827942, PMID 12077321